Model Exported from COBRA Toolbox (emilpaulitz/PCM): MetaCyc:tetrapyrrole biosynthesis I (from glutamate)
Organism: an organism or community that the file does not name
4 reactions and 5 genes.

1. (S)-4-Amino-5-oxopentanoate 4,5-aminomutase, EC 5.4.3.8
   S-4-Amino-5-oxopentanoate => 5-Aminolevulinate  (chloroplast)
   Genes: ATBay_0_3G44710 or ATBay_0_5G62100

2. porphobilinogen synthase, EC 4.2.1.24
   2 5-Aminolevulinate => 2 H2O, water + H+, proton + Porphobilinogen  (chloroplast)
   Genes: ATBay_0_1G62630

3. uroporphyrinogen I synthetase d0, EC 2.5.1.61
   H2O, water + 4 Porphobilinogen => 4 Ammonia + Hydroxymethylbilane  (chloroplast)
   Genes: ATBay_0_5G16930

4. URO-synthase_d0, EC 4.2.1.75
   Hydroxymethylbilane <=> H2O, water + Uroporphyrinogen_III  (chloroplast)
   Genes: ATBay_0_2G26050